Riboflavin metabolism in an organism that the file does not name
Subsystem of ecMouseGEM_batch (ecModels, model), a genome-scale metabolic model of an organism that the file does not name. It holds 17 reactions and 13 genes.

- FAD + H+ + NADH → FADH2 + NAD+ in the cytosol. MA-R06510 (EC 1.5.1.38), no gene assigned.
- FAD + H2O → pmet_MA-R06509 in the cytosol. (arm), encoded by Enpp1 or Enpp3.
- 2.9551e-07 prot_P06802 + pmet_MA-R06509 → AMP + FMN + 2 H+ in the cytosol. (No1), encoded by Enpp1.
- FMN + H2O → pmet_MA-R06507 in the cytosol. (arm), encoded by Acp1 or Acp4 or Acp5 or Acp6 or Acp7 or Acpp or Pxylp1.
- 5.1251e-07 prot_Q9D358 + pmet_MA-R06507 → Pi + riboflavin in the cytosol. (No1), encoded by Acp1.
- ATP + riboflavin + 5.2214e-06 prot_Q8CFV9 → ADP + FMN + H+ in the cytosol. (No1), encoded by Rfk.
- ATP + FMN + H+ → pmet_MA-R06508 in the cytosol. (arm), encoded by Flad1 or Lenep.
- pmet_MA-R06508 + 1.8519e-05 prot_Q8R123 → FAD + PPi in the cytosol. (No1), encoded by Flad1.
- pmet_MA-R06508 + 1.8519e-05 prot_Q9WVB6 → FAD + PPi in the cytosol. (No2), encoded by Lenep.
- 5.1251e-07 prot_D3YTS9 + pmet_MA-R06507 → Pi + riboflavin in the cytosol. (No2), encoded by Acp4.
- 5.1251e-07 prot_Q05117 + pmet_MA-R06507 → Pi + riboflavin in the cytosol. (No3), encoded by Acp5.
- 5.1251e-07 prot_Q8BP40 + pmet_MA-R06507 → Pi + riboflavin in the cytosol. (No4), encoded by Acp6.
- 5.1251e-07 prot_Q8BX37 + pmet_MA-R06507 → Pi + riboflavin in the cytosol. (No5), encoded by Acp7.
- 0.00023148 prot_Q8CE08 + pmet_MA-R06507 → Pi + riboflavin in the cytosol. (No6), encoded by Acpp.
- 0.00023148 prot_Q8BHA9 + pmet_MA-R06507 → Pi + riboflavin in the cytosol. (No7), encoded by Pxylp1.
- 2.9551e-07 prot_Q6DYE8 + pmet_MA-R06509 → AMP + FMN + 2 H+ in the cytosol. (No2), encoded by Enpp3.
- FAD + H+ + NADPH + 0.00092593 prot_Q923D2 → FADH2 + NADP+ in the cytosol. (No1), encoded by Blvrb.

Genes: Rfk, Acp1, Acp4, Acp5, Acp6, Acp7, Acpp, Pxylp1, Flad1, Lenep, Enpp1, Enpp3, Blvrb